Pathway: D-Amino acid metabolism - Paenibacillus sp. YPG26
KEGG pathway payg00470
Organism: Paenibacillus sp. YPG26 (Prokaryotes > Bacteria > Bacilli > Paenibacillus)
The steps and any description are KEGG's general ones. This genome's genes are matched to them by orthology.
Only part of this genome's gene assignments is listed here.
Class: Metabolism > Metabolism of other amino acids

Reactions
- L-Alanine <=> D-Alanine (R00401, EC 5.1.1.1). Catalysed by alanine racemase: alr (LDO05_04545).
- D-Alanine => D-Alanyl-D-alanine. ATP + 2 D-Alanine <=> ADP + Orthophosphate + D-Alanyl-D-alanine (R01150, EC 6.3.2.4). Catalysed by D-alanine-D-alanine ligase: LDO05_03185.
- D-Glutamine => D-Glutamate. D-Glutamine + H2O <=> D-Glutamate + Ammonia (R01579, EC 3.5.1.2). Catalysed by phosphoribosylformylglycinamidine synthase subunit PurQ / glutaminase: purQ (LDO05_03350).
- D-Glutamate => UDP-N-acetylmuramoyl-L-alanyl-D-glutamate. ATP + UDP-N-acetylmuramoyl-L-alanine + D-Glutamate <=> ADP + Orthophosphate + UDP-N-acetylmuramoyl-L-alanyl-D-glutamate (R02783, EC 6.3.2.9). Catalysed by UDP-N-acetylmuramoylalanine--D-glutamate ligase: murD (LDO05_06950).
- L-Glutamate <=> D-Glutamate (R00260, EC 5.1.1.3). Catalysed by glutamate racemase: racE (LDO05_13170).
- LL-2,6-Diaminoheptanedioate <=> meso-2,6-Diaminoheptanedioate (R02735, EC 5.1.1.7). Catalysed by diaminopimelate epimerase: dapF (LDO05_07530).
- meso-2,6-Diaminoheptanedioate => L-Lysine. meso-2,6-Diaminoheptanedioate <=> L-Lysine + CO2 (R00451, EC 4.1.1.20). Catalysed by diaminopimelate decarboxylase: lysA (LDO05_08205).
